output (mishakula-group/BioEMMA_article): glycolysis IV (plant cytosol)
Organism: an organism or community that the file does not name
37 reactions and 21 genes.

reaction | equation | compartment | EC | gene rule | PMID
2-phospho-D-glycerate hydro-lyase (phosphoenolpyruvate-forming) | 2-Phospho-D-glycerate <=> H2O + Phosphoenolpyruvate | cytosol | 4.2.1.11 | BJKHBEAE_00831 | -
ATP:pyruvate 2-O-phosphotransferase | H+ + ADP + Phosphoenolpyruvate => Pyruvate + ATP | cytosol | 2.7.1.40 | BJKHBEAE_00134 or BJKHBEAE_00313 | -
GTP:pyruvate 2-O-phosphotransferase | H+ + Phosphoenolpyruvate + GDP => Pyruvate + GTP | cytosol | 2.7.1.40 | BJKHBEAE_00134 or BJKHBEAE_00313 | -
CTP:pyruvate 2-O-phosphotransferase | H+ + Phosphoenolpyruvate + CDP => Pyruvate + CTP | cytosol | 2.7.1.40 | BJKHBEAE_00134 or BJKHBEAE_00313 | -
CTP:D-fructose-6-phosphate 1-phosphotransferase | CTP + D-fructose-6-phosphate => H+ + CDP + D-fructose-1,6-bisphosphate | cytosol | 2.7.1.11 | BJKHBEAE_00265 or BJKHBEAE_03212 | -
D-fructose-1,6-bisphosphate D-glyceraldehyde-3-phosphate-lyase (glycerone-phosphate-forming) | D-fructose-1,6-bisphosphate <=> Glycerone-phosphate + Glyceraldehyde3-phosphate | cytosol | 4.1.2.13 | BJKHBEAE_01940 or BJKHBEAE_02386 or BJKHBEAE_02569 or BJKHBEAE_02570 | -
D-glyceraldehyde-3-phosphate aldose-ketose-isomerase | Glyceraldehyde3-phosphate <=> Glycerone-phosphate | cytosol | 5.3.1.1 | BJKHBEAE_03215 | -
Sedoheptulose 1,7-bisphosphate D-glyceraldehyde-3-phosphate-lyase | Sedoheptulose 1,7-bisphosphate <=> Glycerone-phosphate + D-Erythrose4-phosphate | cytosol | 4.1.2.13 | BJKHBEAE_01940 or BJKHBEAE_02386 or BJKHBEAE_02569 or BJKHBEAE_02570 | -
D-Fructose 1-phosphate D-glyceraldehyde-3-phosphate-lyase | D-fructose-1-phosphate <=> Glycerone-phosphate + D-Glyceraldehyde | cytosol | 4.1.2.13 | BJKHBEAE_01940 or BJKHBEAE_02386 or BJKHBEAE_02569 or BJKHBEAE_02570 | -
beta-D-fructose-1,6-bisphosphate D-glyceraldehyde-3-phosphate-lyase (glycerone-phosphate-forming) | 1,6-di-O-phosphonato-beta-D-fructofuranose <=> Glycerone-phosphate + Glyceraldehyde3-phosphate | cytosol | 4.1.2.13 | BJKHBEAE_01940 or BJKHBEAE_02386 or BJKHBEAE_02569 or BJKHBEAE_02570 | -
D-glyceraldehyde 3-phosphate:NADP+ oxidoreductase | H2O + NADP + Glyceraldehyde3-phosphate => 2 H+ + NADPH + 3-Phosphoglycerate | cytosol | 1.2.1.9 | BJKHBEAE_00715 or BJKHBEAE_02900 or BJKHBEAE_03328 or BJKHBEAE_03969 or BJKHBEAE_04001 or BJKHBEAE_04169 | -
ATP:3-phospho-D-glycerate 1-phosphotransferase | ATP + 3-Phosphoglycerate <=> ADP + 1,3-Bisphospho-D-glycerate | cytosol | 2.7.2.3 | BJKHBEAE_02387 | -
D-Glyceraldehyde-3-phosphate:NAD+ oxidoreductase(phosphorylating) | Phosphate + NAD + Glyceraldehyde3-phosphate <=> H+ + NADH + 1,3-Bisphospho-D-glycerate | cytosol | 1.2.1.12 | BJKHBEAE_00209 or BJKHBEAE_02388 | -
2-Phospho-D-glycerate 2,3-phosphomutase | 2-Phospho-D-glycerate <=> 3-Phosphoglycerate | cytosol | 5.4.2.12 | BJKHBEAE_00648 or BJKHBEAE_02165 | -
CTP:Sedoheptulose 7-phosphate 1-phosphotransferase | CTP + Sedoheptulose7-phosphate => H+ + CDP + Sedoheptulose 1,7-bisphosphate | cytosol | 2.7.1.11 | BJKHBEAE_00265 or BJKHBEAE_03212 | -
CTP:D-Tagatose 6-phosphate 1-phosphotransferase | CTP + D-Tagatose 6-phosphate => H+ + CDP + D-Tagatose 1,6-biphosphate | cytosol | 2.7.1.11 | BJKHBEAE_00265 or BJKHBEAE_03212 | -
CTP:D-fructose-6-phosphate 1-phosphotransferase | CTP + 6-O-phosphonato-beta-D-fructofuranose => H+ + CDP + 1,6-di-O-phosphonato-beta-D-fructofuranose | cytosol | 2.7.1.11 | BJKHBEAE_00265 or BJKHBEAE_03212 | -
UTP:pyruvate 2-O-phosphotransferase | H+ + UDP + Phosphoenolpyruvate => Pyruvate + UTP | cytosol | 2.7.1.40 | BJKHBEAE_00134 or BJKHBEAE_00313 | -
UTP:D-fructose-6-phosphate 1-phosphotransferase | UTP + D-fructose-6-phosphate => H+ + UDP + D-fructose-1,6-bisphosphate | cytosol | 2.7.1.11 | BJKHBEAE_00265 or BJKHBEAE_03212 | -
UTP:Sedoheptulose 7-phosphate 1-phosphotransferase | UTP + Sedoheptulose7-phosphate => H+ + UDP + Sedoheptulose 1,7-bisphosphate | cytosol | 2.7.1.11 | BJKHBEAE_00265 or BJKHBEAE_03212 | -
UTP:D-Tagatose 6-phosphate 1-phosphotransferase | UTP + D-Tagatose 6-phosphate => H+ + UDP + D-Tagatose 1,6-biphosphate | cytosol | 2.7.1.11 | BJKHBEAE_00265 or BJKHBEAE_03212 | -
UTP:D-fructose-6-phosphate 1-phosphotransferase | UTP + 6-O-phosphonato-beta-D-fructofuranose => H+ + UDP + 1,6-di-O-phosphonato-beta-D-fructofuranose | cytosol | 2.7.1.11 | BJKHBEAE_00265 or BJKHBEAE_03212 | -
ITP:pyruvate 2-O-phosphotransferase | H+ + Phosphoenolpyruvate + IDP => Pyruvate + ITP | cytosol | 2.7.1.40 | BJKHBEAE_00134 or BJKHBEAE_00313 | -
ITP:D-fructose-6-phosphate 1-phosphotransferase | ITP + D-fructose-6-phosphate => H+ + IDP + D-fructose-1,6-bisphosphate | cytosol | 2.7.1.11 | BJKHBEAE_00265 or BJKHBEAE_03212 | -
ITP:Sedoheptulose 7-phosphate 1-phosphotransferase | ITP + Sedoheptulose7-phosphate => H+ + IDP + Sedoheptulose 1,7-bisphosphate | cytosol | 2.7.1.11 | BJKHBEAE_00265 or BJKHBEAE_03212 | -
ITP:D-Tagatose 6-phosphate 1-phosphotransferase | ITP + D-Tagatose 6-phosphate => H+ + IDP + D-Tagatose 1,6-biphosphate | cytosol | 2.7.1.11 | BJKHBEAE_00265 or BJKHBEAE_03212 | -
ITP:D-fructose-6-phosphate 1-phosphotransferase | ITP + 6-O-phosphonato-beta-D-fructofuranose => H+ + IDP + 1,6-di-O-phosphonato-beta-D-fructofuranose | cytosol | 2.7.1.11 | BJKHBEAE_00265 or BJKHBEAE_03212 | -
dATP:pyruvate 2-O-phosphotransferase | H+ + Phosphoenolpyruvate + dADP => Pyruvate + dATP | cytosol | 2.7.1.40 | BJKHBEAE_00134 or BJKHBEAE_00313 | -
dGTP:pyruvate 2-O-phosphotransferase | H+ + Phosphoenolpyruvate + dGDP => Pyruvate + dGTP | cytosol | 2.7.1.40 | BJKHBEAE_00134 or BJKHBEAE_00313 | -
NTP:pyruvate O2-phosphotransferase | H+ + Phosphoenolpyruvate + NDP => Pyruvate + NTP | cytosol | 2.7.1.40 | BJKHBEAE_00134 or BJKHBEAE_00313 | -
ATP:D-fructose-6-phosphate 1-phosphotransferase | ATP + D-fructose-6-phosphate => H+ + ADP + D-fructose-1,6-bisphosphate | cytosol | 2.7.1.11 | BJKHBEAE_00265 or BJKHBEAE_03212 | -
diphosphate:D-fructose-6-phosphate 1-phosphotransferase | PPi + D-fructose-6-phosphate => Phosphate + H+ + D-fructose-1,6-bisphosphate | cytosol | 2.7.1.90 | BJKHBEAE_03212 | -
ATP:Sedoheptulose 7-phosphate 1-phosphotransferase | ATP + Sedoheptulose7-phosphate => H+ + ADP + Sedoheptulose 1,7-bisphosphate | cytosol | 2.7.1.11 | BJKHBEAE_00265 or BJKHBEAE_03212 | -
ATP:D-tagatose-6-phosphate 1-phosphotransferase | ATP + D-Tagatose 6-phosphate => H+ + ADP + D-Tagatose 1,6-biphosphate | cytosol | 2.7.1.11 | BJKHBEAE_00265 or BJKHBEAE_03212 | -
3-Phospho-D-erythronate hydro-lyase | 3-Phospho-D-erythronate <=> H2O + Phosphoenol-4-deoxy-3-tetrulosonate | cytosol | 4.2.1.11 | BJKHBEAE_00831 | -
diphosphate:beta-D-fructose-6-phosphate 1-phosphotransferase | PPi + 6-O-phosphonato-beta-D-fructofuranose => Phosphate + H+ + 1,6-di-O-phosphonato-beta-D-fructofuranose | cytosol | 2.7.1.90 | BJKHBEAE_03212 | -
ATP:D-fructose-6-phosphate 1-phosphotransferase | ATP + 6-O-phosphonato-beta-D-fructofuranose => H+ + ADP + 1,6-di-O-phosphonato-beta-D-fructofuranose | cytosol | 2.7.1.11 | BJKHBEAE_00265 or BJKHBEAE_03212 | -

Genes: BJKHBEAE_00134, BJKHBEAE_00313, BJKHBEAE_00831, BJKHBEAE_00265, BJKHBEAE_03212, BJKHBEAE_03215, BJKHBEAE_00715, BJKHBEAE_02900, BJKHBEAE_03328, BJKHBEAE_03969, BJKHBEAE_04001, BJKHBEAE_04169, BJKHBEAE_00209, BJKHBEAE_02388, BJKHBEAE_01940, BJKHBEAE_02386, BJKHBEAE_02569, BJKHBEAE_02570, BJKHBEAE_02387, BJKHBEAE_00648, BJKHBEAE_02165